# Cardiolipin Biosynthesis CL(a-15:0/17:0/20:0/i-21:0) (SMP0664998)

Organism: Rattus norvegicus
Category: Metabolite Pathway / Metabolic
Propagated by homology from SMP0224486

## Summary
Cardiolipin (CL) is an important component of the inner mitochondrial membrane where it constitutes about 20% of the total lipid composition. It is essential for the optimal function of numerous enzymes that are involved in mitochondrial energy metabolism (Wikipedia). Cardiolipin biosynthesis occurs mainly in the mitochondria, but there also exists an alternative synthesis route for CDP-diacylglycerol that takes place in the endoplasmic reticulum. This second route may supplement this pathway. All membrane-localized enzymes are coloured dark green in the image. First, dihydroxyacetone phosphate (or glycerone phosphate) from glycolysis is used by the cytosolic enzyme glycerol-3-phosphate dehydrogenase [NAD(+)] to synthesize sn-glycerol 3-phosphate. Second, the mitochondrial outer membrane enzyme glycerol-3-phosphate acyltransferase esterifies an acyl-group to the sn-1 position of sn-glycerol 3-phosphate to form 1-acyl-sn-glycerol 3-phosphate (lysophosphatidic acid or LPA). Third, the enzyme 1-acyl-sn-glycerol-3-phosphate acyltransferase converts LPA into phosphatidic acid (PA or 1,2-diacyl-sn-glycerol 3-phosphate) by esterifying an acyl-group to the sn-2 position of the glycerol backbone. PA is then transferred to the inner mitochondrial membrane to continue cardiolipin synthesis. Fourth, magnesium-dependent phosphatidate cytidylyltransferase catalyzes the conversion of PA into CDP-diacylglycerol. Fifth, CDP-diacylglycerol--glycerol-3-phosphate 3-phosphatidyltransferase synthesizes phosphatidylglycerophosphate (PGP). Sixth, phosphatidylglycerophosphatase and protein-tyrosine phosphatase dephosphorylates PGP to form phosphatidylglycerol (PG). Last, cardiolipin synthase catalyzes the synthesis of cardiolipin by transferring a phosphatidyl group from a second CDP-diacylglycerol to PG. It requires a divalent metal cation cofactor.

## References
PMID 15057822, PMID 22673903, PMID 15489334, PMID 15632090